Pathogenic Escherichia coli infection - Enterobacter sp. Crenshaw
KEGG pathway entc05130
Organism: Enterobacter sp. Crenshaw (Prokaryotes > Bacteria > Enterobacteria > Enterobacter)
Derived from the reference map by orthology, which does not show that the pathway is active here.
Only part of this genome's gene assignments is listed here.
Class: Human Diseases > Infectious disease: bacterial

## Genes
- gapA (NWV12_08690): glyceraldehyde 3-phosphate dehydrogenase (phosphorylating) [K00134; EC 1.2.1.12]
- gap (NWV12_10685): glyceraldehyde 3-phosphate dehydrogenase (phosphorylating) [K00134; EC 1.2.1.12]
- gap (NWV12_13100): glyceraldehyde 3-phosphate dehydrogenase (phosphorylating) [K00134; EC 1.2.1.12]
